SRR22360818_bin.14 (ParkinsonLab/Chicken_microbiome): adenine and adenosine salvage II
Organism: an organism or community that the file does not name
4 reactions and 2 genes.
The model file names no subsystems; reactions are grouped by the subsystem or pathway that their identifiers have in BiGG, VMH, KEGG or MetaCyc, so a group may be only a fragment of its pathway.

- PRPP + Guanine -> H+ + PPi + GMP in the cytosol. GMP:diphosphate 5-phospho-alpha-D-ribosyltransferase (EC 2.4.2.8), encoded by k141_2804_500_1033.
- H2O + Adenosine -> Adenine + D-Ribose in the cytosol. Adenosine ribohydrolase (EC 3.2.2.1), encoded by k141_26887_1278_340.
- PRPP + Adenine -> AMP + H+ + PPi in the cytosol. AMP:diphosphate phospho-D-ribosyltransferase (EC 2.4.2.8), encoded by k141_2804_500_1033.
- H2O + Adenosine <-> Adenine + beta-D-Ribofuranose in the cytosol. Adenosine ribohydrolase (EC 3.2.2.1), encoded by k141_26887_1278_340.

Genes: k141_2804_500_1033, k141_26887_1278_340